One subsystem of AGORA2 Streptococcus pneumoniae 3063 00, a genome-scale metabolic model of Streptococcus pneumoniae 3063 00, version 2.01: 30 reactions and 29 genes.

1. 6-phospho-beta-glucosidase, EC 3.2.1.86
   Water + Salicin 6-phosphate -> 2-(Hydroxymethyl)phenol + D-Glucose 6-phosphate  (cytosol)
   Genes: SPAR135_RS04695 or SPAR135_RS05870 or SPAR135_RS06565
   MetaNetX MNXR68225

2. alpha-D-Glucose 6-phosphate ketol-isomerase, EC 5.3.1.9
   D-Glucose 6-phosphate <-> beta-D-glucose 6-phosphate  (cytosol)
   Genes: SPAR135_RS12745
   MetaNetX MNXR69084

3. beta-D-Glucose 6-phosphate ketol-isomerase, EC 5.3.1.9
   beta-D-glucose 6-phosphate <-> D-Fructose 6-phosphate  (cytosol)
   Genes: SPAR135_RS12745
   MetaNetX MNXR82946

4. Phosphofructokinase, EC 2.7.1.11
   ATP + D-Fructose 6-phosphate -> ADP + D-Fructose 1,6-bisphosphate + proton  (cytosol)
   Genes: 760876.3.878_22.peg
   MetaNetX MNXR102507

5. Fructose-Bisphosphate Aldolase, EC 4.1.2.13
   D-Fructose 1,6-bisphosphate <-> Dihydroxyacetone phosphate + Glyceraldehyde 3-phosphate  (cytosol)
   Genes: 760876.3.597_5.peg
   Rhea 14732; KEGG R01068; MetaNetX MNXR99459

6. Triose-Phosphate Isomerase, EC 5.3.1.1
   Dihydroxyacetone phosphate <-> Glyceraldehyde 3-phosphate  (cytosol)
   Genes: 760876.3.1480_45.peg
   KEGG R01015; MetaNetX MNXR104918

7. glyceraldehyde-3-phosphate dehydrogenase (NADP+) irreversible
   Glyceraldehyde 3-phosphate + Water + Nicotinamide adenine dinucleotide phosphate -> 3-Phospho-D-glycerate + 2 proton + Nicotinamide adenine dinucleotide phosphate - reduced  (cytosol)
   Genes: SPAR135_RS08000

8. Phosphoglycerate Kinase, EC 2.7.2.3
   3-Phospho-D-glycerate + ATP <-> 3-Phospho-D-glyceroyl phosphate + ADP  (cytosol)
   Genes: 760876.3.500_30.peg
   Rhea 14804; KEGG R01512; MetaNetX MNXR102538

9. Glyceraldehyde-3-Phosphate Dehydrogenase, EC 1.2.1.12, 1.2.1.59
   Glyceraldehyde 3-phosphate + Nicotinamide adenine dinucleotide + hydrogenphosphate <-> 3-Phospho-D-glyceroyl phosphate + proton + Nicotinamide adenine dinucleotide - reduced  (cytosol)
   Genes: 760876.3.1915_11.peg
   Rhea 10303; KEGG R01061; MetaNetX MNXR100040

10. D-Glyceraldehyde-3-phosphate:NADP+ oxidoreductase(phosphorylating), EC 1.2.1.13, 1.2.1.59
   Glyceraldehyde 3-phosphate + Nicotinamide adenine dinucleotide phosphate + hydrogenphosphate <-> 3-Phospho-D-glyceroyl phosphate + proton + Nicotinamide adenine dinucleotide phosphate - reduced  (cytosol)
   Genes: 760876.3.1021_12.peg
   MetaNetX MNXR50925

11. Phosphoglycerate Mutase, EC 5.4.2.1, 5.4.2.11, 5.4.2.12
   D-Glycerate 2-phosphate <-> 3-Phospho-D-glycerate  (cytosol)
   Genes: 760876.3.1562_33.peg
   Rhea 15904; KEGG R01518; MetaNetX MNXR102547

12. Glucose-6-Phosphate Isomerase, EC 5.3.1.9
   D-Glucose 6-phosphate <-> D-Fructose 6-phosphate  (cytosol)
   Genes: 760876.3.1973_27.peg
   MetaNetX MNXR102535

13. Phosphoglucomutase, EC 5.4.2.2, 5.4.2.5, 5.4.2.8
   D-Glucose 1-phosphate <-> D-Glucose 6-phosphate  (cytosol)
   Genes: SPAR135_RS09820
   KEGG R08639; MetaNetX MNXR102548

14. Salicin 6 phosphate glucohydrolase, EC 3.2.1.86
   Water + Salicin 6-phosphate -> 2-(Hydroxymethyl)phenol + beta-D-glucose 6-phosphate  (cytosol)
   Genes: SPAR135_RS06565 or SPAR135_RS05870 or SPAR135_RS04695
   MetaNetX MNXR54928

15. Arbutin 6-phosphate glucohydrolase, EC 3.2.1.86
   Arbutin 6-phosphate + Water -> D-Glucose 6-phosphate + Hydroquinone  (cytosol)
   Genes: SPAR135_RS05870 or SPAR135_RS06565 or SPAR135_RS04695
   MetaNetX MNXR80352

16. Arbutin 6-phosphate glucohydrolase, EC 3.2.1.86
   Arbutin 6-phosphate + Water -> beta-D-glucose 6-phosphate + Hydroquinone  (cytosol)
   Genes: SPAR135_RS04695 or SPAR135_RS05870 or SPAR135_RS06565
   MetaNetX MNXR79708

17. Acetyl Coenzyme A Synthetase, EC 6.2.1.1
   Acetate + ATP + Coenzyme A -> Acetyl-CoA + AMP + Diphosphate  (cytosol)
   Rhea 23179; KEGG R00235; MetaNetX MNXR95413

18. pyruvate dehydrogenase (dihydrolipoamide) reversible, EC 2.3.1.12
   S-Acetyldihydrolipoamide + Coenzyme A <-> Acetyl-CoA + dihydrolipoamide  (cytosol)
   Genes: SPAR135_RS07885
   MetaNetX MNXR55828

19. pyruvate dehydrogenase (dihydrolipoamide dehydrogenase), EC 1.8.1.4
   dihydrolipoamide + Nicotinamide adenine dinucleotide -> proton + lipoamide + Nicotinamide adenine dinucleotide - reduced  (cytosol)
   Genes: SPAR135_RS07890 or SPAR135_RS10260
   MetaNetX MNXR55548

20. alcohol dehydrogenase (ethanol), EC 1.1.1.1, 1.1.1.71
   Ethanol + Nicotinamide adenine dinucleotide <-> Acetaldehyde + proton + Nicotinamide adenine dinucleotide - reduced  (cytosol)
   Genes: SPAR135_RS04580 or SPAR135_RS11455
   Rhea 25293; KEGG R00754; MetaNetX MNXR95725

21. 6-phospho-beta-glucosidase, EC 3.2.1.86
   6-Phospho-beta-D-glucosyl-(1,4)-D-glucose + Water -> D-Glucose 6-phosphate + D-glucose  (cytosol)
   Genes: SPAR135_RS04695 or SPAR135_RS06565 or SPAR135_RS05870
   MetaNetX MNXR93692

22. aldose 1-epimerase (glucose), reversible, EC 5.1.3.3
   beta D-glucose <-> D-glucose  (cytosol)
   Genes: SPAR135_RS03485
   MetaNetX MNXR93728

23. Hexokinase (D-Glucose:ATP), EC 2.7.1.1, 2.7.1.2
   ATP + D-glucose -> ADP + D-Glucose 6-phosphate + proton  (cytosol)
   Genes: SPAR135_RS06270
   Rhea 17828; KEGG R00299; MetaNetX MNXR100612

24. Enolase, EC 4.2.1.11
   D-Glycerate 2-phosphate <-> Water + Phosphoenolpyruvate  (cytosol)
   Genes: 760876.3.1013_3.peg
   Rhea 10167; KEGG R00658; MetaNetX MNXR97932

25. Pyruvate Kinase, EC 2.7.1.40
   ADP + proton + Phosphoenolpyruvate -> ATP + Pyruvate  (cytosol)
   Genes: 760876.3.879_36.peg
   Rhea 18160; KEGG R00200; MetaNetX MNXR103371

26. L-Lactate Dehydrogenase, EC 1.1.1.27
   L-lactate + Nicotinamide adenine dinucleotide <-> proton + Nicotinamide adenine dinucleotide - reduced + Pyruvate  (cytosol)
   Genes: SPAR135_RS08765
   Rhea 23447; KEGG R00703; MetaNetX MNXR101040

27. fructose-1-phosphate kinase, EC 2.7.1.56
   ATP + D-Fructose 1-phosphate -> ADP + D-Fructose 1,6-bisphosphate + proton  (cytosol)
   Genes: SPAR135_RS07235 and SPAR135_RS08640
   MetaNetX MNXR2301

28. glucose-1-phosphate adenylyltransferase, EC 2.7.7.27
   ATP + D-Glucose 1-phosphate + proton -> ADP alpha-D-glucoside(2-) + Diphosphate  (cytosol)
   Genes: SPAR135_RS07990 and SPAR135_RS07985
   MetaNetX MNXR33815

29. ATPD-glucose 6-phosphotransferase, EC 2.7.1.1
   ATP + beta D-glucose -> ADP + beta-D-glucose 6-phosphate + proton  (cytosol)
   Genes: SPAR135_RS06270
   MetaNetX MNXR5673

30. Phosphofructokinase, EC 2.7.1.11
   ATP + D-Tagatose 6-phosphate -> ADP + proton + D-Tagatose 1,6-biphosphate  (cytosol)
   Genes: (SPAR135_RS08640 and SPAR135_RS07235) or SPAR135_RS07335
   MetaNetX MNXR4173

Subsystem: Glycolysis/gluconeogenesis